A KEGG organism pathway
Organism: Dehalococcoides mccartyi GT (Prokaryotes > Bacteria > Chloroflexota > Dehalococcoides) (part 2 of 3)
The steps and any description are KEGG's general ones. This genome's genes are matched to them by orthology.

[Reaction sequence 22 (genes listed for only part of it)]
8) 3-Phospho-D-glycerate <=> 2-Phospho-D-glycerate. 2-Phospho-D-glycerate <=> 3-Phospho-D-glycerate (R01518, EC 5.4.2.12). Catalysed by 2,3-bisphosphoglycerate-independent phosphoglycerate mutase: DehalGT_0634, DehalGT_1428.
9) 2-Phospho-D-glycerate <=> Phosphoenolpyruvate. 2-Phospho-D-glycerate <=> Phosphoenolpyruvate + H2O (R00658, EC 4.2.1.11). Catalysed by enolase 1/2/3: DehalGT_0530.
10) Phosphoenolpyruvate <=> Pyruvate. Reaction R00200. No gene is listed for this step.

[Reaction sequence 23 (genes listed for only part of it)]
1) D-Glyceraldehyde 3-phosphate + Pyruvate <=> 1-Deoxy-D-xylulose 5-phosphate. Pyruvate + D-Glyceraldehyde 3-phosphate <=> 1-Deoxy-D-xylulose 5-phosphate + CO2 (R05636, EC 2.2.1.7). Catalysed by 1-deoxy-D-xylulose-5-phosphate synthase: DehalGT_0636.
2) 1-Deoxy-D-xylulose 5-phosphate <=> 2-C-Methyl-D-erythritol 4-phosphate. 2-C-Methyl-D-erythritol 4-phosphate + NADP+ <=> 1-Deoxy-D-xylulose 5-phosphate + NADPH + H+ (R05688, EC 1.1.1.267). Catalysed by 1-deoxy-D-xylulose-5-phosphate reductoisomerase: DehalGT_0315.
3) 2-C-Methyl-D-erythritol 4-phosphate <=> 4-(Cytidine 5'-diphospho)-2-C-methyl-D-erythritol. 2-C-Methyl-D-erythritol 4-phosphate + CTP <=> 4-(Cytidine 5'-diphospho)-2-C-methyl-D-erythritol + Diphosphate (R05633, EC 2.7.7.60). Catalysed by 2-C-methyl-D-erythritol 4-phosphate cytidylyltransferase: DehalGT_0056.
4) 4-(Cytidine 5'-diphospho)-2-C-methyl-D-erythritol <=> 2-Phospho-4-(cytidine 5'-diphospho)-2-C-methyl-D-erythritol. 4-(Cytidine 5'-diphospho)-2-C-methyl-D-erythritol + ATP <=> 2-Phospho-4-(cytidine 5'-diphospho)-2-C-methyl-D-erythritol + ADP (R05634, EC 2.7.1.148). Catalysed by 4-diphosphocytidyl-2-C-methyl-D-erythritol kinase: DehalGT_0348.
5) 2-Phospho-4-(cytidine 5'-diphospho)-2-C-methyl-D-erythritol <=> 2-C-Methyl-D-erythritol 2,4-cyclodiphosphate. 2-Phospho-4-(cytidine 5'-diphospho)-2-C-methyl-D-erythritol <=> 2-C-Methyl-D-erythritol 2,4-cyclodiphosphate + CMP (R05637, EC 4.6.1.12). Catalysed by 2-C-methyl-D-erythritol 2,4-cyclodiphosphate synthase: DehalGT_0057.
6) 2-C-Methyl-D-erythritol 2,4-cyclodiphosphate <=> 1-Hydroxy-2-methyl-2-butenyl 4-diphosphate. 2-C-Methyl-D-erythritol 2,4-cyclodiphosphate + 2 Reduced ferredoxin <=> 1-Hydroxy-2-methyl-2-butenyl 4-diphosphate + H2O + 2 Oxidized ferredoxin (R08689, EC 1.17.7.1). Catalysed by (E)-4-hydroxy-3-methylbut-2-enyl-diphosphate synthase: DehalGT_0313. Alternatively: 1-Hydroxy-2-methyl-2-butenyl 4-diphosphate + H2O + Oxidized flavodoxin <=> 2-C-Methyl-D-erythritol 2,4-cyclodiphosphate + Reduced flavodoxin (R10859, EC 1.17.7.3). Catalysed by (E)-4-hydroxy-3-methylbut-2-enyl-diphosphate synthase: DehalGT_0313.
7) 1-Hydroxy-2-methyl-2-butenyl 4-diphosphate <=> Isopentenyl diphosphate. 1-Hydroxy-2-methyl-2-butenyl 4-diphosphate + 2 Reduced ferredoxin + 2 H+ <=> Isopentenyl diphosphate + 2 Oxidized ferredoxin + H2O (R05884, EC 1.17.7.4). Catalysed by 4-hydroxy-3-methylbut-2-en-1-yl diphosphate reductase: DehalGT_1080.
8) Isopentenyl diphosphate <=> Dimethylallyl diphosphate. Reaction R01123. No gene is listed for this step.

[Reaction sequence 24]
1) UDP <=> dUDP. Reaction R02018 (DehalGT_0295, DehalGT_0558), as in step 7 of reaction sequence 21.
2) dUDP <=> dUTP. Reaction R02331 (DehalGT_0337), as in step 8 of reaction sequence 21.
3) dUTP <=> dUMP. dUTP + H2O <=> dUMP + Diphosphate (R02100, EC 3.6.1.23). Catalysed by dUTP diphosphatase: DehalGT_0358.
4) dUMP <=> dTMP. dUMP + 5,10-Methylenetetrahydrofolate <=> Dihydrofolate + dTMP (R02101, EC 2.1.1.45). Catalysed by thymidylate synthase: DehalGT_0699. Alternatively: 5,10-Methylenetetrahydrofolate + dUMP + NADPH + H+ <=> Tetrahydrofolate + dTMP + NADP+ (R06613, EC 2.1.1.148). Catalysed by thymidylate synthase (FAD): DehalGT_1193.
5) dTMP <=> dTDP. ATP + dTMP <=> ADP + dTDP (R02094, EC 2.7.4.9). Catalysed by dTMP kinase: DehalGT_0665.
6) dTDP <=> dTTP. ATP + dTDP <=> ADP + dTTP (R02093, EC 2.7.4.6). Catalysed by nucleoside-diphosphate kinase: DehalGT_0337.

[Reaction sequence 25 (genes listed for only part of it)]
1) Phosphoenolpyruvate + D-Erythrose 4-phosphate <=> 2-Dehydro-3-deoxy-D-arabino-heptonate 7-phosphate. Phosphoenolpyruvate + D-Erythrose 4-phosphate + H2O <=> 2-Dehydro-3-deoxy-D-arabino-heptonate 7-phosphate + Orthophosphate (R01826, EC 2.5.1.54). Catalysed by 3-deoxy-7-phosphoheptulonate synthase: DehalGT_0409, DehalGT_1185.
2) 2-Dehydro-3-deoxy-D-arabino-heptonate 7-phosphate <=> 3-Dehydroquinate. 2-Dehydro-3-deoxy-D-arabino-heptonate 7-phosphate <=> 3-Dehydroquinate + Orthophosphate (R03083, EC 4.2.3.4). Catalysed by 3-dehydroquinate synthase: DehalGT_0343, DehalGT_0408.
3) 3-Dehydroquinate <=> 3-Dehydroshikimate. 3-Dehydroquinate <=> 3-Dehydroshikimate + H2O (R03084, EC 4.2.1.10). Catalysed by 3-dehydroquinate dehydratase I: DehalGT_0407.
4) 3-Dehydroshikimate <=> Shikimate. Reaction R02413. No gene is listed for this step.
5) Shikimate <=> Shikimate 3-phosphate. ATP + Shikimate <=> ADP + Shikimate 3-phosphate (R02412, EC 2.7.1.71). Catalysed by shikimate kinase: DehalGT_0405.
6) Shikimate 3-phosphate <=> 5-O-(1-Carboxyvinyl)-3-phosphoshikimate. Phosphoenolpyruvate + Shikimate 3-phosphate <=> Orthophosphate + 5-O-(1-Carboxyvinyl)-3-phosphoshikimate (R03460, EC 2.5.1.19). Catalysed by 3-phosphoshikimate 1-carboxyvinyltransferase: DehalGT_0404.
7) 5-O-(1-Carboxyvinyl)-3-phosphoshikimate <=> Chorismate. 5-O-(1-Carboxyvinyl)-3-phosphoshikimate <=> Chorismate + Orthophosphate (R01714, EC 4.2.3.5). Catalysed by chorismate synthase: DehalGT_0403.

[Reaction sequence 26]
1) L-Glutamine <=> Carbamoyl phosphate. 2 ATP + L-Glutamine + HCO3- + H2O <=> 2 ADP + Orthophosphate + L-Glutamate + Carbamoyl phosphate (R00575, EC 6.3.5.5). Catalysed by carbamoyl-phosphate synthase large subunit: DehalGT_0943; carbamoyl-phosphate synthase small subunit: DehalGT_0942.
2) Carbamoyl phosphate <=> N-Carbamoyl-L-aspartate. Carbamoyl phosphate + L-Aspartate <=> Orthophosphate + N-Carbamoyl-L-aspartate (R01397, EC 2.1.3.2). Catalysed by aspartate carbamoyltransferase catalytic subunit: DehalGT_0940.
3) N-Carbamoyl-L-aspartate <=> (S)-Dihydroorotate. (S)-Dihydroorotate + H2O <=> N-Carbamoyl-L-aspartate (R01993, EC 3.5.2.3). Catalysed by dihydroorotase: DehalGT_0941.
4) (S)-Dihydroorotate <=> Orotate. (S)-Dihydroorotate + NAD+ <=> Orotate + H+ + NADH (R01869, EC 1.3.1.14). Catalysed by dihydroorotate dehydrogenase electron transfer subunit: DehalGT_0944; dihydroorotate dehydrogenase (NAD+) catalytic subunit: DehalGT_1090.
5) Orotate + 5-Phospho-alpha-D-ribose 1-diphosphate <=> Orotidine 5'-phosphate. Orotidine 5'-phosphate + Diphosphate <=> Orotate + 5-Phospho-alpha-D-ribose 1-diphosphate (R01870, EC 2.4.2.10). Catalysed by orotate phosphoribosyltransferase: DehalGT_0935.
6) Orotidine 5'-phosphate <=> UMP. Orotidine 5'-phosphate <=> UMP + CO2 (R00965, EC 4.1.1.23). Catalysed by orotidine-5'-phosphate decarboxylase: DehalGT_0012.

[Reaction sequence 27 (genes listed for only part of it)]
1) Malonyl-[acyl-carrier protein] <=> Malonyl-[acp] methyl ester. Reaction R09543. No gene is listed for this step.
2) Malonyl-[acp] methyl ester <=> 3-Ketoglutaryl-[acp] methyl ester. Malonyl-[acp] methyl ester + Malonyl-[acyl-carrier protein] <=> 3-Ketoglutaryl-[acp] methyl ester + CO2 + Acyl-carrier protein (R10115, EC 2.3.1.179). Catalysed by 3-oxoacyl-[acyl-carrier-protein] synthase II: DehalGT_0807.
3) 3-Ketoglutaryl-[acp] methyl ester <=> 3-Hydroxyglutaryl-[acp] methyl ester. 3-Ketoglutaryl-[acp] methyl ester + NADPH + H+ <=> 3-Hydroxyglutaryl-[acp] methyl ester + NADP+ (R10116, EC 1.1.1.100). Catalysed by 3-oxoacyl-[acyl-carrier protein] reductase: DehalGT_1014.
4) 3-Hydroxyglutaryl-[acp] methyl ester <=> Enoylglutaryl-[acp] methyl ester. Reaction R10117. No gene is listed for this step.
5) Enoylglutaryl-[acp] methyl ester <=> Glutaryl-[acp] methyl ester. Enoylglutaryl-[acp] methyl ester + NADPH + H+ <=> Glutaryl-[acp] methyl ester + NADP+ (R10118, EC 1.3.1.10). Catalysed by enoyl-[acyl-carrier protein] reductase I: DehalGT_1009.
6) Glutaryl-[acp] methyl ester <=> 3-Ketopimeloyl-[acp] methyl ester. Glutaryl-[acp] methyl ester + Malonyl-[acyl-carrier protein] <=> 3-Ketopimeloyl-[acp] methyl ester + CO2 + Acyl-carrier protein (R10119, EC 2.3.1.179). Catalysed by 3-oxoacyl-[acyl-carrier-protein] synthase II: DehalGT_0807.
7) 3-Ketopimeloyl-[acp] methyl ester <=> 3-Hydroxypimeloyl-[acp] methyl ester. 3-Ketopimeloyl-[acp] methyl ester + NADPH + H+ <=> 3-Hydroxypimeloyl-[acp] methyl ester + NADP+ (R10120, EC 1.1.1.100). Catalysed by 3-oxoacyl-[acyl-carrier protein] reductase: DehalGT_1014.
8) 3-Hydroxypimeloyl-[acp] methyl ester <=> Enoylpimeloyl-[acp] methyl ester. Reaction R10121. No gene is listed for this step.
9) Enoylpimeloyl-[acp] methyl ester <=> Pimeloyl-[acyl-carrier protein] methyl ester. Enoylpimeloyl-[acp] methyl ester + NADPH + H+ <=> Pimeloyl-[acyl-carrier protein] methyl ester + NADP+ (R10122, EC 1.3.1.10). Catalysed by enoyl-[acyl-carrier protein] reductase I: DehalGT_1009.
10) Pimeloyl-[acyl-carrier protein] methyl ester <=> Pimeloyl-[acyl-carrier protein]. Reaction R09725. No gene is listed for this step.

[Reaction sequence 28 (genes listed for only part of it)]
1) L-Aspartate <=> 4-Phospho-L-aspartate. Reaction R00480 (DehalGT_1426), as in step 1 of reaction sequence 3.
2) 4-Phospho-L-aspartate <=> L-Aspartate 4-semialdehyde. Reaction R02291 (DehalGT_0816), as in step 2 of reaction sequence 3.
3) L-Aspartate 4-semialdehyde <=> L-Homoserine. L-Homoserine + NAD+ <=> L-Aspartate 4-semialdehyde + NADH + H+ (R01773, EC 1.1.1.3). Catalysed by homoserine dehydrogenase: DehalGT_0947. Alternatively: L-Homoserine + NADP+ <=> L-Aspartate 4-semialdehyde + NADPH + H+ (R01775, EC 1.1.1.3). Catalysed by homoserine dehydrogenase: DehalGT_0947.
4) L-Homoserine <=> O-Phospho-L-homoserine. Reaction R01771. No gene is listed for this step.
5) O-Phospho-L-homoserine <=> L-Threonine. O-Phospho-L-homoserine + H2O <=> L-Threonine + Orthophosphate (R01466, EC 4.2.3.1). Catalysed by threonine synthase: DehalGT_0946.

[Reaction sequence 29 (genes listed for only part of it)]
1) GTP <=> Formamidopyrimidine nucleoside triphosphate. GTP + H2O <=> Formamidopyrimidine nucleoside triphosphate (R00428, EC 3.5.4.16). Catalysed by GTP cyclohydrolase IA: DehalGT_0945.
2) Formamidopyrimidine nucleoside triphosphate <=> 2,5-Diaminopyrimidine nucleoside triphosphate. Formamidopyrimidine nucleoside triphosphate + H2O <=> 2,5-Diaminopyrimidine nucleoside triphosphate + Formate (R05046, EC 3.5.4.16). Catalysed by GTP cyclohydrolase IA: DehalGT_0945.
3) 2,5-Diaminopyrimidine nucleoside triphosphate <=> 2,5-Diamino-6-(5'-triphosphoryl-3',4'-trihydroxy-2'-oxopentyl)-amino-4-oxopyrimidine (R05048, EC 3.5.4.16). Catalysed by GTP cyclohydrolase IA: DehalGT_0945.
4) 2,5-Diamino-6-(5'-triphosphoryl-3',4'-trihydroxy-2'-oxopentyl)-amino-4-oxopyrimidine <=> 7,8-Dihydroneopterin 3'-triphosphate. 7,8-Dihydroneopterin 3'-triphosphate + H2O <=> 2,5-Diamino-6-(5'-triphosphoryl-3',4'-trihydroxy-2'-oxopentyl)-amino-4-oxopyrimidine (R04639, EC 3.5.4.16). Catalysed by GTP cyclohydrolase IA: DehalGT_0945.
5) 7,8-Dihydroneopterin 3'-triphosphate <=> 6-Pyruvoyltetrahydropterin. 7,8-Dihydroneopterin 3'-triphosphate <=> 6-Pyruvoyltetrahydropterin + Triphosphate (R04286, EC 4.2.3.12). Catalysed by 6-pyruvoyltetrahydropterin/6-carboxytetrahydropterin synthase: DehalGT_1399.
6) 6-Pyruvoyltetrahydropterin <=> Tetrahydrobiopterin. Reaction R08208. No gene is listed for this step.

[Reaction sequence 30 (genes listed for only part of it)]
1) L-Aspartate <=> Iminoaspartate. L-Aspartate + Oxygen <=> Iminoaspartate + Hydrogen peroxide (R00481, EC 1.4.3.16). Catalysed by L-aspartate oxidase: DehalGT_1101.
2) Iminoaspartate <=> Quinolinate. Reaction R04292. No gene is listed for this step.
3) Quinolinate <=> Nicotinate D-ribonucleotide. Nicotinate D-ribonucleotide + Diphosphate + CO2 <=> Quinolinate + 5-Phospho-alpha-D-ribose 1-diphosphate (R03348, EC 2.4.2.19). Catalysed by nicotinate-nucleotide pyrophosphorylase (carboxylating): DehalGT_1100.
4) Nicotinate D-ribonucleotide <=> Deamino-NAD+. ATP + Nicotinate D-ribonucleotide <=> Diphosphate + Deamino-NAD+ (R03005, EC 2.7.7.18). Catalysed by nicotinate-nucleotide adenylyltransferase: DehalGT_0003.
5) Deamino-NAD+ <=> NAD+. ATP + Deamino-NAD+ + L-Glutamine + H2O <=> AMP + Diphosphate + NAD+ + L-Glutamate (R00257, EC 6.3.5.1). Catalysed by NAD+ synthase (glutamine-hydrolysing): DehalGT_0905.

[Reaction sequence 31 (genes listed for only part of it)]
1) L-Valine <=> 3-Methyl-2-oxobutanoic acid. Reaction R01214 (DehalGT_0009), as in step 5 of reaction sequence 1.
2) 3-Methyl-2-oxobutanoic acid <=> 2-Dehydropantoate. 5,10-Methylenetetrahydrofolate + 3-Methyl-2-oxobutanoic acid + H2O <=> Tetrahydrofolate + 2-Dehydropantoate (R01226, EC 2.1.2.11). Catalysed by 3-methyl-2-oxobutanoate hydroxymethyltransferase: DehalGT_0688.
3) 2-Dehydropantoate <=> (R)-Pantoate. Reaction R02472. No gene is listed for this step.
4) New starting compound: L-Aspartate <=> beta-Alanine. L-Aspartate <=> beta-Alanine + CO2 (R00489, EC 4.1.1.11). Catalysed by aspartate 1-decarboxylase: DehalGT_0687.
5) (R)-Pantoate + beta-Alanine <=> Pantothenate. ATP + (R)-Pantoate + beta-Alanine <=> AMP + Diphosphate + Pantothenate (R02473, EC 6.3.2.1). Catalysed by pantoate--beta-alanine ligase: DehalGT_0689.

[Reaction sequence 32 (genes listed for only part of it)]
1) Acetyl-CoA <=> Pyruvate. 2 Reduced ferredoxin + Acetyl-CoA + CO2 + 2 H+ <=> 2 Oxidized ferredoxin + Pyruvate + CoA (R01196, EC 1.2.7.1). Catalysed by pyruvate ferredoxin oxidoreductase alpha subunit: DehalGT_0619; pyruvate ferredoxin oxidoreductase beta subunit: DehalGT_0620; pyruvate ferredoxin oxidoreductase delta subunit: DehalGT_0618; pyruvate ferredoxin oxidoreductase gamma subunit: DehalGT_0617.
2) Pyruvate <=> Oxaloacetate. ATP + Pyruvate + HCO3- <=> ADP + Orthophosphate + Oxaloacetate (R00344, EC 6.4.1.1). Catalysed by pyruvate carboxylase subunit A: DehalGT_0150; pyruvate carboxylase subunit B: DehalGT_0149.
3) Oxaloacetate <=> (S)-Malate. (S)-Malate + NAD+ <=> Oxaloacetate + NADH + H+ (R00342, EC 1.1.1.37). Catalysed by malate dehydrogenase: DehalGT_0392.
4) (S)-Malate <=> Fumarate. (S)-Malate <=> Fumarate + H2O (R01082, EC 4.2.1.2). Catalysed by fumarate hydratase subunit alpha: DehalGT_0394; fumarate hydratase subunit beta: DehalGT_0395.
5) Fumarate <=> Succinate. Reaction R10660. No gene is listed for this step.
6) Succinate <=> Succinyl-CoA. Reaction R00405. No gene is listed for this step.
7) Succinyl-CoA <=> 2-Oxoglutarate. Reaction R01197. No gene is listed for this step.

[Reaction sequence 33]
1) Chorismate <=> Prephenate (R01715, EC 5.4.99.5). Catalysed by chorismate mutase / prephenate dehydratase: DehalGT_0402.
2) Prephenate <=> 3-(4-Hydroxyphenyl)pyruvate. Prephenate + NAD+ <=> 3-(4-Hydroxyphenyl)pyruvate + CO2 + NADH + H+ (R01728, EC 1.3.1.12). Catalysed by prephenate dehydrogenase: DehalGT_0401.
3) 3-(4-Hydroxyphenyl)pyruvate <=> L-Tyrosine. L-Tyrosine + 2-Oxoglutarate <=> 3-(4-Hydroxyphenyl)pyruvate + L-Glutamate (R00734, EC 2.6.1.9). Catalysed by histidinol-phosphate aminotransferase: DehalGT_0587, DehalGT_0723.

[Reaction sequence 34 (genes listed for only part of it)]
1) Pyruvate <=> (R)-2-Methylmalate. Reaction R07399. No gene is listed for this step.
2) (R)-2-Methylmalate <=> 2-Methylmaleate. (R)-2-Methylmalate <=> 2-Methylmaleate + H2O (R03896, EC 4.2.1.35). Catalysed by 3-isopropylmalate/(R)-2-methylmalate dehydratase large subunit: DehalGT_0389, DehalGT_0708; 3-isopropylmalate/(R)-2-methylmalate dehydratase small subunit: DehalGT_0390, DehalGT_0707.
3) 2-Methylmaleate <=> D-erythro-3-Methylmalate. 2-Methylmaleate + H2O <=> D-erythro-3-Methylmalate (R03898, EC 4.2.1.35). Catalysed by 3-isopropylmalate/(R)-2-methylmalate dehydratase large subunit: DehalGT_0389, DehalGT_0708; 3-isopropylmalate/(R)-2-methylmalate dehydratase small subunit: DehalGT_0390, DehalGT_0707.
4) D-erythro-3-Methylmalate <=> 2-Oxobutanoate. 2-Oxobutanoate + CO2 + NADH + H+ <=> D-erythro-3-Methylmalate + NAD+ (R00994, EC 1.1.1.85). Catalysed by 3-isopropylmalate dehydrogenase: DehalGT_0706.

[Reaction sequence 35 (genes listed for only part of it)]
1) Glycine + NAD+ <=> ADP-5-ethyl-4-methylthiazole-2-carboxylate. Reaction R12026. No gene is listed for this step.
2) ADP-5-ethyl-4-methylthiazole-2-carboxylate <=> 2-(2-Carboxy-4-methylthiazol-5-yl)ethyl phosphate. Reaction R10711. No gene is listed for this step.
3) New starting compound: Aminoimidazole ribotide <=> 4-Amino-2-methyl-5-(phosphooxymethyl)pyrimidine. Aminoimidazole ribotide + S-Adenosyl-L-methionine <=> 4-Amino-2-methyl-5-(phosphooxymethyl)pyrimidine + 5'-Deoxyadenosine + L-Methionine + Formate + CO (R03472, EC 4.1.99.17). Catalysed by phosphomethylpyrimidine synthase: DehalGT_0662.
4) 4-Amino-2-methyl-5-(phosphooxymethyl)pyrimidine <=> 4-Amino-5-hydroxymethyl-2-methylpyrimidine diphosphate. Reaction R04509. No gene is listed for this step.
5) 4-Amino-5-hydroxymethyl-2-methylpyrimidine diphosphate + 2-(2-Carboxy-4-methylthiazol-5-yl)ethyl phosphate <=> Thiamin monophosphate. 4-Amino-5-hydroxymethyl-2-methylpyrimidine diphosphate + 2-(2-Carboxy-4-methylthiazol-5-yl)ethyl phosphate <=> Thiamin monophosphate + Diphosphate + CO2 (R10712, EC 2.5.1.3). Catalysed by thiamine-phosphate pyrophosphorylase: DehalGT_0669.
6) Thiamin monophosphate <=> Thiamin diphosphate. ATP + Thiamin monophosphate <=> ADP + Thiamin diphosphate (R00617, EC 2.7.4.16). Catalysed by thiamine-monophosphate kinase: DehalGT_0340.

[Reaction sequence 36 (genes listed for only part of it)]
1) D-Fructose 6-phosphate <=> D-Glucosamine 6-phosphate. Reaction R00768 (DehalGT_0470), as in step 1 of reaction sequence 13.
2) D-Glucosamine 6-phosphate <=> D-Galactosamine 6-phosphate. Reaction R12220. No gene is listed for this step.
3) D-Galactosamine 6-phosphate <=> alpha-D-Galactosamine 1-phosphate. Reaction R12221. No gene is listed for this step.
4) alpha-D-Galactosamine 1-phosphate <=> N-Acetyl-alpha-D-galactosamine 1-phosphate. Acetyl-CoA + alpha-D-Galactosamine 1-phosphate <=> CoA + N-Acetyl-alpha-D-galactosamine 1-phosphate (R12242, EC 2.3.1.276). Catalysed by UDP-N-acetylglucosamine diphosphorylase / glucose-1-phosphate thymidylyltransferase / UDP-N-acetylgalactosamine diphosphorylase / glucosamine-1-phosphate N-acetyltransferase / galactosamine-1-phosphate N-acetyltransferase: DehalGT_0468.
5) N-Acetyl-alpha-D-galactosamine 1-phosphate <=> UDP-N-acetyl-D-galactosamine. UTP + N-Acetyl-alpha-D-galactosamine 1-phosphate <=> Diphosphate + UDP-N-acetyl-D-galactosamine (R10183, EC 2.7.7.83). Catalysed by UDP-N-acetylglucosamine diphosphorylase / glucose-1-phosphate thymidylyltransferase / UDP-N-acetylgalactosamine diphosphorylase / glucosamine-1-phosphate N-acetyltransferase / galactosamine-1-phosphate N-acetyltransferase: DehalGT_0468.

[Reaction sequence 37 (genes listed for only part of it)]
1) L-Methionine <=> S-Adenosyl-L-methionine. Orthophosphate + Diphosphate + S-Adenosyl-L-methionine <=> ATP + L-Methionine + H2O (R00177, EC 2.5.1.6). Catalysed by S-adenosylmethionine synthetase: DehalGT_0451.
2) S-Adenosyl-L-methionine <=> S-Adenosyl-L-homocysteine. Reaction R04858. No gene is listed for this step.
3) S-Adenosyl-L-homocysteine <=> L-Homocysteine. S-Adenosyl-L-homocysteine + H2O <=> Adenosine + L-Homocysteine (R00192, EC 3.13.2.1). Catalysed by adenosylhomocysteinase: DehalGT_0452.
4) L-Serine + L-Homocysteine <=> L-Cystathionine. Reaction R01290. No gene is listed for this step.

[Reaction sequence 38 (genes listed for only part of it)]
1) Oxaloacetate + Acetyl-CoA <=> Citrate. Citrate + CoA <=> Acetyl-CoA + H2O + Oxaloacetate (R00351, EC 2.3.3.3). Catalysed by citrate (Re)-synthase: DehalGT_1408.
2) Citrate <=> Isocitrate. Reaction R01325 then R01900 or R01324. No gene is listed for this step.
3) Isocitrate <=> 2-Oxoglutarate. Isocitrate + NAD+ <=> 2-Oxoglutarate + CO2 + NADH + H+ (R00709, EC 1.1.1.41). Catalysed by isocitrate dehydrogenase (NAD+): DehalGT_0391.

[Reaction sequence 39 (genes listed for only part of it)]
1) D-Fructose 6-phosphate <=> D-Mannose 6-phosphate. D-Mannose 6-phosphate <=> D-Fructose 6-phosphate (R00772, EC 5.3.1.8). Catalysed by glucose/mannose-6-phosphate isomerase: DehalGT_0448.
2) D-Mannose 6-phosphate <=> D-Mannose 1-phosphate. Reaction R01818. No gene is listed for this step.
3) D-Mannose 1-phosphate <=> GDP-mannose. GTP + D-Mannose 1-phosphate <=> Diphosphate + GDP-mannose (R00885, EC 2.7.7.13). Catalysed by mannose-1-phosphate guanylyltransferase: DehalGT_0949.

[Further reactions]
Acetyl-[acyl-carrier protein] + Malonyl-[acyl-carrier protein] <=> Acetoacetyl-[acp]. Acetyl-[acyl-carrier protein] + Malonyl-[acyl-carrier protein] <=> Acetoacetyl-[acp] + CO2 + Acyl-carrier protein (R04355, EC 2.3.1.179). Catalysed by 3-oxoacyl-[acyl-carrier-protein] synthase II: DehalGT_0807.
Acetoacetyl-[acp] <=> (3R)-3-Hydroxybutanoyl-[acyl-carrier protein]. (3R)-3-Hydroxybutanoyl-[acyl-carrier protein] + NADP+ <=> Acetoacetyl-[acp] + NADPH + H+ (R04533, EC 1.1.1.100). Catalysed by 3-oxoacyl-[acyl-carrier protein] reductase: DehalGT_1014.
But-2-enoyl-[acyl-carrier protein] <=> Butyryl-[acp]. Butyryl-[acp] + NAD+ <=> But-2-enoyl-[acyl-carrier protein] + NADH + H+ (R04429, EC 1.3.1.9). Catalysed by enoyl-[acyl-carrier protein] reductase I: DehalGT_1009.
But-2-enoyl-[acyl-carrier protein] <=> Butyryl-[acp]. Butyryl-[acp] + NADP+ <=> But-2-enoyl-[acyl-carrier protein] + NADPH + H+ (R04430, EC 1.3.1.10). Catalysed by enoyl-[acyl-carrier protein] reductase I: DehalGT_1009.
Butyryl-[acp] + Malonyl-[acyl-carrier protein] <=> 3-Oxohexanoyl-[acp]. Butyryl-[acp] + Malonyl-[acyl-carrier protein] <=> 3-Oxohexanoyl-[acp] + CO2 + Acyl-carrier protein (R04952, EC 2.3.1.179). Catalysed by 3-oxoacyl-[acyl-carrier-protein] synthase II: DehalGT_0807.
3-Oxohexanoyl-[acp] <=> (3R)-3-Hydroxyhexanoyl-[acyl-carrier protein]. (3R)-3-Hydroxyhexanoyl-[acyl-carrier protein] + NADP+ <=> 3-Oxohexanoyl-[acp] + NADPH + H+ (R04953, EC 1.1.1.100). Catalysed by 3-oxoacyl-[acyl-carrier protein] reductase: DehalGT_1014.
trans-Hex-2-enoyl-[acp] <=> Hexanoyl-[acp]. Hexanoyl-[acp] + NAD+ <=> trans-Hex-2-enoyl-[acp] + NADH + H+ (R04955, EC 1.3.1.9). Catalysed by enoyl-[acyl-carrier protein] reductase I: DehalGT_1009.
trans-Hex-2-enoyl-[acp] <=> Hexanoyl-[acp]. Hexanoyl-[acp] + NADP+ <=> trans-Hex-2-enoyl-[acp] + NADPH + H+ (R04956, EC 1.3.1.10). Catalysed by enoyl-[acyl-carrier protein] reductase I: DehalGT_1009.
Hexanoyl-[acp] + Malonyl-[acyl-carrier protein] <=> 3-Oxooctanoyl-[acp]. Hexanoyl-[acp] + Malonyl-[acyl-carrier protein] <=> 3-Oxooctanoyl-[acp] + CO2 + Acyl-carrier protein (R04957, EC 2.3.1.179). Catalysed by 3-oxoacyl-[acyl-carrier-protein] synthase II: DehalGT_0807.
3-Oxooctanoyl-[acp] <=> (3R)-3-Hydroxyoctanoyl-[acyl-carrier protein]. (3R)-3-Hydroxyoctanoyl-[acyl-carrier protein] + NADP+ <=> 3-Oxooctanoyl-[acp] + NADPH + H+ (R04536, EC 1.1.1.100). Catalysed by 3-oxoacyl-[acyl-carrier protein] reductase: DehalGT_1014.
trans-Oct-2-enoyl-[acp] <=> Octanoyl-[acp]. Octanoyl-[acp] + NAD+ <=> trans-Oct-2-enoyl-[acp] + NADH + H+ (R04958, EC 1.3.1.9). Catalysed by enoyl-[acyl-carrier protein] reductase I: DehalGT_1009.
trans-Oct-2-enoyl-[acp] <=> Octanoyl-[acp]. Octanoyl-[acp] + NADP+ <=> trans-Oct-2-enoyl-[acp] + NADPH + H+ (R04959, EC 1.3.1.10). Catalysed by enoyl-[acyl-carrier protein] reductase I: DehalGT_1009.
Octanoyl-[acp] + Malonyl-[acyl-carrier protein] <=> 3-Oxodecanoyl-[acp]. Octanoyl-[acp] + Malonyl-[acyl-carrier protein] <=> 3-Oxodecanoyl-[acp] + CO2 + Acyl-carrier protein (R04960, EC 2.3.1.179). Catalysed by 3-oxoacyl-[acyl-carrier-protein] synthase II: DehalGT_0807.
3-Oxodecanoyl-[acp] <=> (3R)-3-Hydroxydecanoyl-[acyl-carrier protein]. (3R)-3-Hydroxydecanoyl-[acyl-carrier protein] + NADP+ <=> 3-Oxodecanoyl-[acp] + NADPH (R04534, EC 1.1.1.100). Catalysed by 3-oxoacyl-[acyl-carrier protein] reductase: DehalGT_1014.
trans-Dec-2-enoyl-[acp] <=> Decanoyl-[acp]. Decanoyl-[acp] + NAD+ <=> trans-Dec-2-enoyl-[acp] + NADH + H+ (R04961, EC 1.3.1.9). Catalysed by enoyl-[acyl-carrier protein] reductase I: DehalGT_1009.
trans-Dec-2-enoyl-[acp] <=> Decanoyl-[acp]. Decanoyl-[acp] + NADP+ <=> trans-Dec-2-enoyl-[acp] + NADPH + H+ (R04962, EC 1.3.1.10). Catalysed by enoyl-[acyl-carrier protein] reductase I: DehalGT_1009.
Decanoyl-[acp] + Malonyl-[acyl-carrier protein] <=> 3-Oxododecanoyl-[acp]. Decanoyl-[acp] + Malonyl-[acyl-carrier protein] <=> 3-Oxododecanoyl-[acp] + CO2 + Acyl-carrier protein (R04963, EC 2.3.1.179). Catalysed by 3-oxoacyl-[acyl-carrier-protein] synthase II: DehalGT_0807.
3-Oxododecanoyl-[acp] <=> (3R)-3-Hydroxydodecanoyl-[acyl-carrier protein]. (3R)-3-Hydroxydodecanoyl-[acyl-carrier protein] + NADP+ <=> 3-Oxododecanoyl-[acp] + NADPH + H+ (R04964, EC 1.1.1.100). Catalysed by 3-oxoacyl-[acyl-carrier protein] reductase: DehalGT_1014.
trans-Dodec-2-enoyl-[acp] <=> Dodecanoyl-[acyl-carrier protein]. Dodecanoyl-[acyl-carrier protein] + NAD+ <=> trans-Dodec-2-enoyl-[acp] + NADH + H+ (R04724, EC 1.3.1.9). Catalysed by enoyl-[acyl-carrier protein] reductase I: DehalGT_1009.
trans-Dodec-2-enoyl-[acp] <=> Dodecanoyl-[acyl-carrier protein]. Dodecanoyl-[acyl-carrier protein] + NADP+ <=> trans-Dodec-2-enoyl-[acp] + NADPH + H+ (R04725, EC 1.3.1.10). Catalysed by enoyl-[acyl-carrier protein] reductase I: DehalGT_1009.
Dodecanoyl-[acyl-carrier protein] + Malonyl-[acyl-carrier protein] <=> 3-Oxotetradecanoyl-[acp]. Dodecanoyl-[acyl-carrier protein] + Malonyl-[acyl-carrier protein] <=> 3-Oxotetradecanoyl-[acp] + CO2 + Acyl-carrier protein (R04726, EC 2.3.1.179). Catalysed by 3-oxoacyl-[acyl-carrier-protein] synthase II: DehalGT_0807.
3-Oxotetradecanoyl-[acp] <=> (3R)-3-Hydroxytetradecanoyl-[acyl-carrier protein]. (3R)-3-Hydroxytetradecanoyl-[acyl-carrier protein] + NADP+ <=> 3-Oxotetradecanoyl-[acp] + NADPH + H+ (R04566, EC 1.1.1.100). Catalysed by 3-oxoacyl-[acyl-carrier protein] reductase: DehalGT_1014.
trans-Tetradec-2-enoyl-[acp] <=> Tetradecanoyl-[acp]. Tetradecanoyl-[acp] + NAD+ <=> trans-Tetradec-2-enoyl-[acp] + NADH + H+ (R04966, EC 1.3.1.9). Catalysed by enoyl-[acyl-carrier protein] reductase I: DehalGT_1009.
trans-Tetradec-2-enoyl-[acp] <=> Tetradecanoyl-[acp]. Tetradecanoyl-[acp] + NADP+ <=> trans-Tetradec-2-enoyl-[acp] + NADPH + H+ (R04967, EC 1.3.1.10). Catalysed by enoyl-[acyl-carrier protein] reductase I: DehalGT_1009.
Tetradecanoyl-[acp] + Malonyl-[acyl-carrier protein] <=> 3-Oxohexadecanoyl-[acp]. Tetradecanoyl-[acp] + Malonyl-[acyl-carrier protein] <=> 3-Oxohexadecanoyl-[acp] + CO2 + Acyl-carrier protein (R04968, EC 2.3.1.179). Catalysed by 3-oxoacyl-[acyl-carrier-protein] synthase II: DehalGT_0807.
3-Oxohexadecanoyl-[acp] <=> (3R)-3-Hydroxypalmitoyl-[acyl-carrier protein]. (3R)-3-Hydroxypalmitoyl-[acyl-carrier protein] + NADP+ <=> 3-Oxohexadecanoyl-[acp] + NADPH + H+ (R04543, EC 1.1.1.100). Catalysed by 3-oxoacyl-[acyl-carrier protein] reductase: DehalGT_1014.
trans-Hexadec-2-enoyl-[acp] <=> Hexadecanoyl-[acp]. Hexadecanoyl-[acp] + NAD+ <=> trans-Hexadec-2-enoyl-[acp] + NADH + H+ (R04969, EC 1.3.1.9). Catalysed by enoyl-[acyl-carrier protein] reductase I: DehalGT_1009.
trans-Hexadec-2-enoyl-[acp] <=> Hexadecanoyl-[acp]. Hexadecanoyl-[acp] + NADP+ <=> trans-Hexadec-2-enoyl-[acp] + NADPH + H+ (R04970, EC 1.3.1.10). Catalysed by enoyl-[acyl-carrier protein] reductase I: DehalGT_1009.
Malonyl-CoA + Acyl-carrier protein <=> Malonyl-[acyl-carrier protein]. Malonyl-CoA + Acyl-carrier protein <=> CoA + Malonyl-[acyl-carrier protein] (R01626, EC 2.3.1.39). Catalysed by [acyl-carrier-protein] S-malonyltransferase: DehalGT_1013.
Pyruvate <=> Phosphoenolpyruvate. ATP + Pyruvate + H2O <=> AMP + Phosphoenolpyruvate + Orthophosphate (R00199, EC 2.7.9.2). Catalysed by pyruvate, water dikinase: DehalGT_0492.
2-Oxoglutarate <=> L-Glutamate. L-Glutamate + NADP+ + H2O <=> 2-Oxoglutarate + Ammonia + NADPH + H+ (R00248, EC 1.4.1.13). Catalysed by glutamate synthase (NADPH) small chain: DehalGT_0037.
6-(Hydroxymethyl)-7,8-dihydropterin <=> 6-Hydroxymethyl-7,8-dihydropterin diphosphate. ATP + 6-(Hydroxymethyl)-7,8-dihydropterin <=> AMP + 6-Hydroxymethyl-7,8-dihydropterin diphosphate (R03503, EC 2.7.6.3). Catalysed by 2-amino-4-hydroxy-6-hydroxymethyldihydropteridine diphosphokinase: DehalGT_1398.
6-(Hydroxymethyl)-7,8-dihydropterin <=> Dihydropteroate. 6-(Hydroxymethyl)-7,8-dihydropterin + 4-Aminobenzoate <=> Dihydropteroate + H2O (R03066, EC 2.5.1.15). Catalysed by dihydropteroate synthase: DehalGT_1397.
6-Hydroxymethyl-7,8-dihydropterin diphosphate <=> Dihydropteroate. 6-Hydroxymethyl-7,8-dihydropterin diphosphate + 4-Aminobenzoate <=> Diphosphate + Dihydropteroate (R03067, EC 2.5.1.15). Catalysed by dihydropteroate synthase: DehalGT_1397.
Dihydropteroate <=> Dihydrofolate. ATP + Dihydropteroate + L-Glutamate <=> ADP + Orthophosphate + Dihydrofolate (R02237, EC 6.3.2.12, 6.3.2.17). Catalysed by dihydrofolate synthase / folylpolyglutamate synthase: DehalGT_0015.
5'-Methylthioadenosine <=> S-Methyl-5-thio-D-ribose 1-phosphate. 5'-Methylthioadenosine + Orthophosphate <=> Adenine + S-Methyl-5-thio-D-ribose 1-phosphate (R01402, EC 2.4.2.28). Catalysed by 5'-methylthioadenosine phosphorylase: DehalGT_0456.
S-Methyl-5-thio-D-ribose 1-phosphate <=> S-Methyl-5-thio-D-ribulose 1-phosphate (R04420, EC 5.3.1.23). Catalysed by methylthioribose-1-phosphate isomerase: DehalGT_0457.
2-Hydroxy-3-keto-5-methylthiopentenyl-1-phosphate <=> 1,2-Dihydroxy-5-(methylthio)pent-1-en-3-one. 2-Hydroxy-3-keto-5-methylthiopentenyl-1-phosphate + H2O <=> 1,2-Dihydroxy-5-(methylthio)pent-1-en-3-one + Orthophosphate (R07394, EC 3.1.3.87). Catalysed by 2-hydroxy-3-keto-5-methylthiopentenyl-1-phosphate phosphatase: DehalGT_0647.
Cobyrinate <=> Cob(II)yrinate a,c diamide. Cobyrinate + 2 L-Glutamine + 2 ATP + 2 H2O <=> Cob(II)yrinate a,c diamide + 2 L-Glutamate + 2 ADP + 2 Orthophosphate (R05815, EC 6.3.5.11). Catalysed by cobyrinic acid a,c-diamide synthase: DehalGT_0156.
Hydrogenobyrinate <=> Hydrogenobyrinate a,c diamide. Hydrogenobyrinate + 2 L-Glutamine + 2 ATP + 2 H2O <=> Hydrogenobyrinate a,c diamide + 2 Orthophosphate + 2 L-Glutamate + 2 ADP (R05224, EC 6.3.5.9). Catalysed by cobyrinic acid a,c-diamide synthase: DehalGT_0156.
alpha-D-Glucose 6-phosphate <=> beta-D-Glucose 6-phosphate (R02739, EC 5.3.1.9). Catalysed by glucose/mannose-6-phosphate isomerase: DehalGT_0448.
L-Glutamate <=> L-Glutamyl-tRNA(Glu). tRNA(Glu) + L-Glutamate + ATP <=> L-Glutamyl-tRNA(Glu) + Diphosphate + AMP (R05578, EC 6.1.1.17). Catalysed by glutamyl-tRNA synthetase: DehalGT_1083.
D-Ribulose 1-phosphate <=> Glycerone phosphate. D-Ribulose 1-phosphate <=> Glycerone phosphate + Glycolaldehyde (R12696, EC 4.1.2.17). Catalysed by L-fuculose-phosphate aldolase: DehalGT_1433.
1,4-Dihydroxy-2-naphthoate + all-trans-Polyprenyl diphosphate <=> Demethylmenaquinol. all-trans-Polyprenyl diphosphate + 1,4-Dihydroxy-2-naphthoate <=> Demethylmenaquinol + Diphosphate + CO2 (R10757, EC 2.5.1.74). Catalysed by 1,4-dihydroxy-2-naphthoate polyprenyltransferase: DehalGT_0344.
Demethylmenaquinol <=> Menaquinol. Demethylmenaquinol + S-Adenosyl-L-methionine <=> Menaquinol + S-Adenosyl-L-homocysteine (R09736, EC 2.1.1.163). Catalysed by demethylmenaquinone methyltransferase / 2-methoxy-6-polyprenyl-1,4-benzoquinol methylase: DehalGT_0341, DehalGT_0342.
2-Methoxy-6-all-trans-polyprenyl-1,4-benzoquinol <=> 5-Methoxy-2-methyl-3-(all-trans-polyprenyl)benzene-1,4-diol. S-Adenosyl-L-methionine + 2-Methoxy-6-all-trans-polyprenyl-1,4-benzoquinol <=> S-Adenosyl-L-homocysteine + 5-Methoxy-2-methyl-3-(all-trans-polyprenyl)benzene-1,4-diol (R09737, EC 2.1.1.201). Catalysed by demethylmenaquinone methyltransferase / 2-methoxy-6-polyprenyl-1,4-benzoquinol methylase: DehalGT_0341, DehalGT_0342.
Xylitol <=> D-Xylulose. Xylitol + NAD+ <=> D-Xylulose + NADH + H+ (R01896, EC 1.1.1.14). Catalysed by L-iditol 2-dehydrogenase: DehalGT_0153.
N-Succinyl-2-L-amino-6-oxoheptanedioate <=> N-Succinyl-LL-2,6-diaminoheptanedioate. N-Succinyl-LL-2,6-diaminoheptanedioate + 2-Oxoglutarate <=> N-Succinyl-2-L-amino-6-oxoheptanedioate + L-Glutamate (R04475, EC 2.6.1.17). Catalysed by acetylornithine/N-succinyldiaminopimelate aminotransferase: DehalGT_0995.
Phenylacetic acid <=> Phenylacetyl-CoA. ATP + Phenylacetic acid + CoA <=> AMP + Diphosphate + Phenylacetyl-CoA (R02539, EC 6.2.1.30). Catalysed by phenylacetate-CoA ligase: DehalGT_0857.
L-Formylkynurenine <=> L-Kynurenine. L-Formylkynurenine + H2O <=> Formate + L-Kynurenine (R01959, EC 3.5.1.9). Catalysed by arylformamidase: DehalGT_0575.
L-Leucine <=> 4-Methyl-2-oxopentanoate. L-Leucine + 2-Oxoglutarate <=> 4-Methyl-2-oxopentanoate + L-Glutamate (R01090, EC 2.6.1.42). Catalysed by branched-chain amino acid aminotransferase: DehalGT_0009.

Name of this pathway: Metabolic pathways - Dehalococcoides mccartyi GT
KEGG pathway deg01100
